Model Exported from COBRA Toolbox (emilpaulitz/PCM): MetaCyc:L-leucine biosynthesis
Organism: an organism or community that the file does not name
6 reactions and 7 genes.

1. L-Leucine:2-oxoglutarate aminotransferase (R01090), EC 2.6.1.42
   alpha-Ketoglutarate, 2-Oxoglutarate + L-Leucine <=> Glutamate + 4-Methyl-2-oxopentanoate  (chloroplast)

2. acetyl-CoA:3-methyl-2-oxobutanoate C-acetyltransferase (thioester-hydrolysing, carboxymethyl-forming); (R01213), EC 2.3.3.13
   H2O, water + [FA0705] CoA 2:0 [Acetyl coenzyme A] + 3-Methyl-2-oxobutanoate => CoA + H+, proton + alpha-Isopropylmalate  (chloroplast)
   Genes: HYC85_012279 or HYC85_012280 or HYC85_019695

3. 2-Isopropylmalate hydro-lyase (R03968), EC 4.2.1.33
   2 H+, proton + alpha-Isopropylmalate <=> H2O, water + 2-Isopropylmaleate  (chloroplast)
   Genes: lcl_JACBKZ010000013.1_prot_KAF5935596.1_911 and At4g13430

4. 3-Isopropylmalate hydro-lyase (R04001), EC 4.2.1.33
   2 H+, proton + (2R,3S)-3-Isopropylmalate <=> H2O, water + 2-Isopropylmaleate  (chloroplast)
   Genes: lcl_JACBKZ010000013.1_prot_KAF5935596.1_911 and At4g13430

5. (2R,3S)-3-isopropylmalate:NAD+ oxidoreductase (R04426), EC 1.1.1.85
   NAD+ + H+, proton + (2R,3S)-3-Isopropylmalate => NADH + (2S)-2-Isopropyl-3-oxosuccinate  (chloroplast)
   Genes: HYC85_004405 or HYC85_028430

6. 2-Oxo-4-methyl-3-carboxypentanoate decarboxylation (R01652), EC 1.1.1.85
   (2S)-2-Isopropyl-3-oxosuccinate => CO2, carbon dioxide + H+, proton + 4-Methyl-2-oxopentanoate  (chloroplast)
   Genes: HYC85_004405 or HYC85_028430

Genes: HYC85_012279, HYC85_012280, HYC85_019695, HYC85_004405, HYC85_028430, lcl_JACBKZ010000013.1_prot_KAF5935596.1_911, At4g13430